One subsystem of protein (wtscott31/megasphaera-mjr8396c-gem), a genome-scale metabolic model of Bifidobacterium adolescentis: 5 reactions and 4 genes.

- H2S + O-Acetyl-L-serine -> Acetate + L-Cysteine in the cytosol. O3-acetyl-L-serine:hydrogen-sulfide 2-amino-2-carboxyethyltransferase (EC 2.5.1.47), encoded by WP_038444237.1. KEGG R00897; MetaNetX MNXR97007.
- O-Acetyl-L-serine + H2S2O3 <-> H+ + Acetate + S-sulfocysteine in the cytosol. O3-Acetyl-L-serine acetate-lyase (adding hydrogen sulfide) (EC 2.5.1.47), encoded by WP_038444237.1. KEGG R03132; MetaNetX MNXR95415.
- O-Acetyl-L-serine + Selenide <-> H+ + Acetate + L-Selenocysteine in the cytosol. cysteine synthase (Selenide) (EC 2.5.1.47), encoded by WP_038444237.1. KEGG R03601; MetaNetX MNXR95414.
- O-Acetyl-L-serine + Selenide -> H+ + Acetate + Selenocysteine in the cytosol. O3-Acetyl-L-serine acetate-lyase (adding hydrogen sulfide) (EC 2.5.1.47), encoded by WP_038444237.1. KEGG R03601; MetaNetX MNXR95414.
- O-Acetyl-L-serine + H2S2O3 + trdrd -> H+ + Acetate + L-Cysteine + Sulfite + trdox in the cytosol. O3-acetyl-L-serine:thiosulfate 2-amino-2-carboxyethyltransferase (reducing, L-cysteine-forming) (EC 2.5.1.49), encoded by WP_003808298.1 or WP_003808765.1 or WP_038444237.1 or WP_130081990.1. KEGG R04859; MetaNetX MNXR95636.

Genes: WP_038444237.1, WP_003808298.1, WP_003808765.1, WP_130081990.1

Subsystem: L-cysteine biosynthesis I